MetaCyc:glucose and glucose-1-phosphate degradation in Arabidopsis thaliana
Subsystem of Model Exported from COBRA Toolbox (emilpaulitz/PCM), a genome-scale metabolic model of Arabidopsis thaliana. It holds 4 reactions and 7 genes.

1. ATP:D-glucose 6-phosphotransferase, EC 2.7.1.1, 2.7.1.2
   Adenosine 5-triphosphate + Glucose + H+, proton -> Adenosine 5-diphosphate + D-Glucose 6-phosphate  (chloroplast)
   Genes: HXK3 [AT1G47840]

2. alpha-D-glucose 1,6-phosphomutase, EC 5.4.2.2
   2 H+, proton + Glucose 1-phosphate <-> D-Glucose 6-phosphate  (chloroplast)
   Genes: PGM [AT5G51820] or lcl_NC_003076.8_prot_NP_199995.1_7971

3. Phosphoglucomutase, EC 5.4.2.2
   beta-D-glucose 6-phosphate <-> Glucose 1-phosphate  (chloroplast)
   Genes: PGM [AT5G51820] or lcl_NC_003070.9_prot_NP_001154464.1_10778 or lcl_NC_003070.9_prot_NP_001154465.1_10779 or lcl_NC_003070.9_prot_NP_173732.1_4371 or lcl_NC_003070.9_prot_NP_177230.1_10780 or lcl_NC_003076.8_prot_NP_199995.1_7971

4. D-glucono-1,5-lactone lactonohydrolase, EC 3.1.1.17
   H2O, water + D-Glucono-1,5-lactone -> D-Gluconic acid  (chloroplast)
   Note: Evidence and GPR from Uniprot or BRENDA